Pathway: O-Antigen nucleotide sugar biosynthesis - Wolbachia endosymbiont of Anopheles demeilloni
KEGG pathway wep00541
Organism: Wolbachia endosymbiont of Anopheles demeilloni (Prokaryotes > Bacteria > Alphaproteobacteria > Wolbachia)
Genes are placed on KEGG's reference pathway by orthology. The organism may not use every step.
Class: Metabolism > Glycan biosynthesis and metabolism

Reactions
  UDP-glucose => UDP-glucuronate. UDP-glucose + H2O + 2 NAD+ <=> UDP-glucuronate + 2 NADH + 2 H+ (R00286, EC 1.1.1.22). Catalysed by UDPglucose 6-dehydrogenase: JSQ73_002525.
  N-Acetyl-alpha-D-glucosamine 1-phosphate => UDP-N-acetyl-alpha-D-glucosamine. UTP + N-Acetyl-alpha-D-glucosamine 1-phosphate <=> Diphosphate + UDP-N-acetyl-alpha-D-glucosamine (R00416, EC 2.7.7.23). Catalysed by bifunctional UDP-N-acetylglucosamine pyrophosphorylase / glucosamine-1-phosphate N-acetyltransferase: JSQ73_005640.
